1852374.3 (emmamglass/ProbioticsAndWomensHealth): genome-scale metabolic model of Ezakiella massiliensis
File 1852374.3.sbml in the GitHub repository emmamglass/ProbioticsAndWomensHealth.

The model has 712 reactions, 803 metabolites and 452 genes. Metabolites by compartment: cytosol 749, extracellular 54.
The model file names no subsystems; reactions are grouped by the subsystem or pathway that their identifiers have in BiGG, VMH, KEGG or MetaCyc, so a group may be only a fragment of its pathway.

Subsystems (reactions, genes):
- Reactions with no subsystem: 70, 62
- Purine metabolism: 62, 57
- Exchange and demand reactions: 55, 0
- Pyrimidine metabolism: 54, 36
- Transport: 49, 0
- Porphyrin and chlorophyll metabolism: 34, 31
- Metabolism of xenobiotics by cytochrome P450: 19, 1
- Cysteine and methionine metabolism: 17, 22
- Glycolysis / Gluconeogenesis: 16, 16
- One carbon pool by folate: 15, 11
- Glycine, serine and threonine metabolism: 15, 16
- Nicotinate and nicotinamide metabolism: 14, 15
- Ubiquinone and other terpenoid-quinone biosynthesis: 12, 8
- Amino sugar and nucleotide sugar metabolism: 12, 10
- Phenylalanine, tyrosine and tryptophan biosynthesis: 12, 12
- Arginine and proline metabolism: 11, 15
- Alanine, aspartate and glutamate metabolism: 11, 12
- Pentose phosphate pathway: 11, 11
- Terpenoid backbone biosynthesis: 11, 9
- Fatty acid biosynthesis: 10, 2
- Methane metabolism: 9, 9
- Drug metabolism - other enzymes: 9, 14
- Glycerophospholipid metabolism: 9, 10
- Pantothenate and CoA biosynthesis: 8, 6
- Lysine biosynthesis: 8, 12
- Selenocompound metabolism: 7, 19
- Folate biosynthesis: 7, 8
- Peptidoglycan biosynthesis: 6, 9
- Phenylalanine metabolism: 6, 9
- Glutathione metabolism: 5, 5
- Histidine metabolism: 5, 7
- Vitamin B6 metabolism: 5, 2
- Galactose metabolism: 5, 2
- Pyruvate metabolism: 5, 7
- Chlorocyclohexane and chlorobenzene degradation: 5, 2
- Limonene and pinene degradation: 5, 3
- Glycerolipid metabolism: 4, 9
- Starch and sucrose metabolism: 4, 2
- Fructose and mannose metabolism: 4, 4
- Glyoxylate and dicarboxylate metabolism: 4, 9
- Sulfur metabolism: 4, 4
- Chloroalkane and chloroalkene degradation: 4, 2
- Riboflavin metabolism: 3, 4
- Nitrogen metabolism: 3, 5
- Tyrosine metabolism: 3, 1
- Tryptophan metabolism: 3, 5
- Thiamine metabolism: 3, 4
- D-Glutamine and D-glutamate metabolism: 3, 3
- Lipoic acid metabolism: 3, 2
- Citrate cycle (TCA cycle): 2, 4
- Propanoate metabolism: 2, 3
- Taurine and hypotaurine metabolism: 2, 3
- Carbon fixation in photosynthetic organisms: 2, 2
- Aminobenzoate degradation: 2, 4
- Aminoacyl-tRNA biosynthesis: 2, 4
- Butirosin and neomycin biosynthesis: 2, 2
- Lipopolysaccharide biosynthesis: 2, 2
- Valine, leucine and isoleucine biosynthesis: 2, 2
- C5-Branched dibasic acid metabolism: 2, 3
- D-Alanine metabolism: 2, 2
- Benzoate degradation: 2, 2
- Arachidonic acid metabolism: 2, 1
- pyoverdine I biosynthesis: 2, 0
- Ascorbate and aldarate metabolism: 1, 1
- Biosynthesis of ansamycins: 1, 1
- Styrene degradation: 1, 3
- Sphingolipid metabolism: 1, 1
- Steroid hormone biosynthesis: 1, 1
- pyruvate fermentation to acetate and lactate I: 1, 2
- Caprolactam degradation: 1, 2
- molybdenum cofactor biosynthesis: 1, 3
- Valine, leucine and isoleucine degradation: 1, 1
- Biosynthesis of unsaturated fatty acids: 1, 1
- enterobacterial common antigen biosynthesis: 1, 2
- superpathway of cytosolic glycolysis (plants), pyruvate dehydrogenase and TCA cycle: 1, 1
- Lysine degradation: 1, 1
- Biotin metabolism: 1, 1
- citrate lyase activation: 1, 1
- Drug metabolism - cytochrome P450: 1, 1
- Ether lipid metabolism: 1, 1
- L-lysine degradation XI (mammalian): 1, 0
- nitrate reduction V (assimilatory): 1, 0
- L-lysine degradation VI: 1, 0
- nitrate reduction I (denitrification): 1, 0
- nitrogen fixation II (flavodoxin): 1, 0
- iron reduction and absorption: 1, 0
- sucrose degradation II (sucrose synthase): 1, 0
- nitrite-dependent anaerobic methane oxidation: 1, 0

Biomass reaction Biomass Reaction: 0.4 Protein biosynthesis + 0.15 RNA transcription + 0.05 DNA replication + 0.05 Lipid + 0.2 Cofactor Pool + 20 H2O + 20 ATP => Biomass + 20 ADP + 20 Phosphate